Carbon fixation in photosynthetic organisms in Zymomonas mobilis
Subsystem of Zymomonas mobilis ZM4 (cnapy-org/CNApy-projects), a genome-scale metabolic model of Zymomonas mobilis. It holds 3 reactions and 3 genes.
The model file names no subsystems; reactions are grouped by the subsystem or pathway that their identifiers have in BiGG, VMH, KEGG or MetaCyc, so a group may be only a fragment of its pathway.

1. fructose-bisphosphate aldolase,class I, EC 4.1.2.13
   Sedoheptulose 1,7-bisphosphate; D-Sedoheptulose 1,7-bisphosphate; D-altro-Heptulose 1,7-biphosphate <=> Glycerone phosphate; Dihydroxyacetone phosphate; 3-Hydroxy-2-oxopropyl phosphate + D-Erythrose 4-phosphate  (cytoplasm)
   Genes: Q5NR51 [ZMO0179]

2. transketolase, EC 2.2.1.1
   D-Xylulose 5-phosphate + D-Erythrose 4-phosphate <=> D-Fructose 6-phosphate; D-Fructose 6-phosphoric acid; Neuberg ester + D-Glyceraldehyde 3-phosphate; (2R)-2-Hydroxy-3-(phosphonooxy)-propanal; Glyceraldehyde 3-phosphate  (cytoplasm)
   Genes: Q5NR54 [ZMO0176]

3. sedoheptulose-1,7-bisphosphatase, EC 3.1.3.37
   H2O;Water + Sedoheptulose 1,7-bisphosphate; D-Sedoheptulose 1,7-bisphosphate; D-altro-Heptulose 1,7-biphosphate <=> Orthophosphate; Phosphate; Phosphoric acid; Orthophosphoric acid + Sedoheptulose 7-phosphate; D-Sedoheptulose 7-phosphate; D-altro-Heptulose 7-phosphate; altro-Heptulose 7-phosphate  (cytoplasm)
   Genes: Q5NQ99 [ZMO0482]

Genes: Q5NR54, Q5NR51, Q5NQ99